blankName (saracardoso/Metabolic_Models): Sphingolipid metabolism
Organism: Homo sapiens
120 reactions and 134 genes.

1. MAR00738, EC 2.3.1.50
   H+ + palmitoyl-CoA + serine -> 3-dehydrosphinganine + CO2 + CoA  (cytosol)
   Genes: SPTLC1 and SPTLC2 and SPTLC3
   Evidence: PMID 17023427, 9363775, 17331073, 11242114, 10722674, 12704216, 1317856

2. MAR00741, EC 1.1.1.102
   3-dehydrosphinganine + H+ + NADPH -> NADP+ + sphinganine  (cytosol)
   Genes: KDSR
   Evidence: PMID 15328338, 1317856

3. MAR00744, EC 2.7.1.91
   ATP + sphinganine -> ADP + H+ + sphinganine-1-phosphate  (cytosol)
   Genes: SPHK2 or DBP or SPHK1
   Evidence: PMID 10947957, 10751414, 10802064, 11410609, 2061324

4. MAR00746, EC 3.1.3.4
   H2O + sphinganine-1-phosphate -> Pi + sphinganine  (cytosol)
   Genes: PLPP1 or LPIN2 or LPIN3 or LPIN1 or PLPP2 or PLPP3
   Evidence: PMID 12411432, 12815058, 7575445 Closed in the default model.

5. MAR00750, EC 2.3.1.24
   sphinganine + acyl-CoA pool -> CoA + dihydroceramide pool + H+  (cytosol)
   Genes: CERS4 or CERS5 or CERS2 or CERS3 or CERS6 or CERS1
   Evidence: PMID 16793762, 16100120, 18165233, 1317856, 9655376 Closed in the default model.

6. MAR00753, EC 3.5.1.23
   dihydroceramide pool + H2O <-> sphinganine + fatty acid pool  (cytosol)
   Genes: ACER3 or ASAH1 or ACER1 or ACER2 or ASAH2
   Evidence: PMID 12133002, 4475632, 5810070

7. MAR00754, EC 1.14.-.-
   dihydroceramide pool + H+ + NADPH + O2 -> ceramide pool + 2 H2O + NADP+  (cytosol)
   Genes: DEGS1 or DEGS2
   Evidence: PMID 11937514, 9188692, 16137923, 9312549, 9677340, 8449895, 10880336, 10722759, 11937514, 8449895, 11937514, 10722759, 11937514, 8449895, 10880336, 10722759, 10880336 Closed in the default model.

8. MAR00736, EC 2.7.8.27
   ceramide pool + PC-LD pool -> 1,2-diacylglycerol-LD-PC pool + SM pool  (cytosol)
   Genes: SGMS2 or SGMS1
   Evidence: PMID 17449912, 14685263, 19233134, 4339164, 4817756, 17982138

9. MAR00795, EC 3.1.4.12
   H2O + SM pool -> ceramide pool + H+ + phosphocholine  (cytosol)
   Genes: SMPD3 or SMPD2 or SMPD4 or SMPD1 or ENPP7
   Evidence: PMID 10823942, 12885774, 37279 Closed in the default model.

10. MAR00758, EC 2.3.1.24
   ceramide pool + CoA + H+ -> sphingosine + acyl-CoA pool  (cytosol)
   Genes: CERS4 or CERS5 or CERS2 or CERS3 or CERS6 or CERS1
   Evidence: PMID 17713573, 1317856, 9655376

11. MAR00773, EC 2.7.1.91
   ATP + sphingosine -> ADP + H+ + sphingosine-1-phosphate  (cytosol)
   Genes: SPHK2 or DBP or SPHK1
   Evidence: PMID 10947957, 10751414, 10802064, 11410609, 2061324

12. MAR00775, EC 3.1.3.4
   H2O + sphingosine-1-phosphate -> Pi + sphingosine  (cytosol)
   Genes: PLPP1 or LPIN2 or LPIN3 or LPIN1 or PLPP2 or PLPP3
   Evidence: PMID 9705349 Closed in the default model.

13. MAR00779, EC 4.1.2.27
   sphingosine-1-phosphate -> ethanolamine-phosphate + hexadecenal  (cytosol)
   Genes: SGPL1
   Evidence: PMID 18558101, 11018465, 2061324, 5432798 Closed in the default model.

14. MAR00748, EC 4.1.2.27
   ethanolamine-phosphate + hexadecanal -> sphinganine-1-phosphate  (cytosol)
   Genes: SGPL1
   Evidence: PMID 8558101, 11018465, 2061324, 5432798 Closed in the default model.

15. MAR00781, EC 1.3.1.27
   H+ + hexadecenal + NADPH -> hexadecanal + NADP+  (cytosol) Closed in the default model.

16. MAR00760, EC 2.7.1.138
   ATP + ceramide pool -> ADP + ceramide-1P pool + H+  (cytosol)
   Genes: CERK
   Evidence: PMID 11956206 Closed in the default model.

17. MAR00767, EC 3.1.3.4
   ceramide-1P pool + H2O -> ceramide pool + Pi  (cytosol)
   Genes: PLPP1 or LPIN2 or PLPPR2 or PLPPR4 or PLPPR3 or LPIN3 or LPIN1 or PLPP2 or PLPP5 or PLPP3 or PLPP4
   Evidence: PMID 8403799 Closed in the default model.

18. MAR00761, EC 2.4.1.80
   ceramide pool + UDP-glucose -> glucosylceramide pool + H+ + UDP  (cytosol)
   Genes: UGCG
   Evidence: PMID 10856719

19. MAR00762, EC 3.2.1.45
   glucosylceramide pool + H2O -> ceramide pool + glucose  (cytosol)
   Genes: GBA2 or GBA1 or GBA3
   Evidence: PMID 12133002, 4475632, 5810070 Closed in the default model.

20. MAR08245
   H2O + SM pool -> sphingosylphosphorylcholine + fatty acid pool  (cytosol) Closed in the default model.

21. MAR08246, EC 3.1.4.12
   H2O + sphingosylphosphorylcholine -> H+ + phosphocholine + sphingosine  (cytosol)
   Genes: SMPD3 or SMPD2 or SMPD4 or SMPD1 or ENPP7 Closed in the default model.

22. MAR08219
   dihydroceramide pool + NADP+ -> ceramide pool + H+ + NADPH  (cytosol)
   Genes: DEGS1 or DEGS2

23. MAR08220
   dihydroceramide pool + FAD -> ceramide pool + FADH2  (cytosol)
   Genes: DEGS1 or DEGS2 Closed in the default model.

24. RE2675C
   dihydroceramide pool + H+ + NADH + O2 -> ceramide pool + 2 H2O + NAD+  (cytosol)
   Evidence: PMID 10722759, 10880336, 11937514, 8449895 Closed in the default model.

25. MAR00763, EC 2.7.8.3
   CDP-choline + ceramide pool <-> CMP + H+ + SM pool  (endoplasmic reticulum)
   Evidence: PMID 10856719, 13610834

26. MAR00783, EC 3.1.3.4
   H2O + sphingosine-1-phosphate -> Pi + sphingosine  (extracellular)
   Genes: PLPP1 or PLPP2 or PLPP3
   Evidence: PMID 9705349 Closed in the default model.

27. MAR08147, EC 2.4.1.-
   glucosylceramide pool + UDP-galactose -> H+ + LacCer pool + UDP  (Golgi apparatus)
   Genes: B3GNT3 Closed in the default model.

28. MAR08148, EC 2.4.1.228
   LacCer pool + UDP-galactose -> globotriaosylceramide + H+ + UDP  (Golgi apparatus)
   Genes: A4GALT

29. MAR08149, EC 2.4.1.79
   globotriaosylceramide + UDP-N-acetyl-D-galactosamine -> globoside + H+ + UDP  (Golgi apparatus)
   Genes: B3GALNT1

30. MAR08150, EC 2.4.1.-
   globoside + UDP-galactose -> galactosylgloboside + H+ + UDP  (Golgi apparatus)
   Genes: B3GALT5

31. MAR08151, EC 2.4.1.-
   galactosylgloboside + UDP-N-acetylglucosamine -> glcnac-gal-globoside + H+ + UDP  (Golgi apparatus)
   Genes: B3GNT3 Closed in the default model.

32. MAR08152, EC 2.4.1.-
   glcnac-gal-globoside + UDP-galactose -> gal-glcnac-gal-globoside + H+ + UDP  (Golgi apparatus)
   Genes: B3GNT3 Closed in the default model.

33. MAR08155, EC 2.4.99.4
   CMP-N-acetylneuraminate + galactosylgloboside -> CMP + H+ + sialyl-galactosylgloboside  (Golgi apparatus)
   Genes: ST3GAL1 or ST3GAL4 or ST3GAL2

34. MAR08156, EC 2.4.99.-
   CMP-N-acetylneuraminate + sialyl-galactosylgloboside -> CMP + H+ + sialyl(1,3)-sialyl(2,6)-galactosylgloboside  (Golgi apparatus)
   Genes: ST6GALNAC2 Closed in the default model.

35. MAR08159, EC 2.4.99.-
   CMP-N-acetylneuraminate + sialyl-galactosylgloboside -> CMP + H+ + sialyl(2,3)-sialyl(2,6)-galactosylgloboside  (Golgi apparatus)
   Genes: ST6GALNAC2 Closed in the default model.

36. MAR08162, EC 2.4.99.8
   CMP-N-acetylneuraminate + sialyl-galactosylgloboside -> CMP + disialylgalactosylgloboside + H+  (Golgi apparatus)
   Genes: ST8SIA1

37. MAR08221, EC 2.4.1.69
   galactosylgloboside + GDP-L-fucose -> fucosyl-galactosylgloboside + GDP + H+  (Golgi apparatus)
   Genes: FUT1 or FUT2 Closed in the default model.

38. MAR08194, EC 2.4.1.-
   globoside + N-acetylgalactosamine -> beta-GalNAc-globoside + H2O  (Golgi apparatus)
   Genes: B3GNT3 Closed in the default model.

39. MAR08198, EC 2.4.1.88
   globoside + UDP-N-acetyl-D-galactosamine -> alpha-GalNAc-globoside + H+ + UDP  (Golgi apparatus)
   Genes: GBGT1

40. MAR08249, EC 2.4.1.-
   globotriaosylceramide + UDP-galactose -> galthcrm heparan sulfate + H+ + UDP  (Golgi apparatus)
   Genes: B3GNT3 Closed in the default model.

41. MAR08250, EC 2.4.1.-
   galthcrm heparan sulfate + UDP-galactose -> galgalthcrm heparan sulfate + H+ + UDP  (Golgi apparatus)
   Genes: B3GNT3 Closed in the default model.

42. MAR08251, EC 2.4.1.-
   galgalthcrm heparan sulfate + UDP-galactose -> galgalgalthcrm heparan sulfate + H+ + UDP  (Golgi apparatus)
   Genes: B3GNT3 Closed in the default model.

43. MAR08165, EC 2.4.1.92
   LacCer pool + UDP-N-acetyl-D-galactosamine -> GA2 + H+ + UDP  (Golgi apparatus)
   Genes: B4GALNT1 Closed in the default model.

44. MAR08166, EC 2.4.1.62
   GA2 + UDP-galactose -> GA1 + H+ + UDP  (Golgi apparatus)
   Genes: B3GALT4

45. MAR08167, EC 2.4.99.4
   CMP-N-acetylneuraminate + GA1 -> CMP + GM1b + H+  (Golgi apparatus)
   Genes: ST3GAL1 or ST3GAL4 or ST3GAL2

46. MAR08168, EC 2.4.99.-, 2.4.99.7
   CMP-N-acetylneuraminate + GM1b -> CMP + GD1alpha + H+  (Golgi apparatus)
   Genes: ST6GALNAC5 or ST6GALNAC4 or ST6GALNAC6 or ST6GALNAC3 Closed in the default model.

47. MAR08169, EC 2.4.99.-
   CMP-N-acetylneuraminate + GD1alpha -> CMP + GT1aalpha + H+  (Golgi apparatus)
   Genes: ST6GALNAC2 Closed in the default model.

48. MAR08170, EC 2.4.99.-
   CMP-N-acetylneuraminate + GT1aalpha -> CMP + GQ1balpha + H+  (Golgi apparatus)
   Genes: ST6GALNAC2 Closed in the default model.

49. MAR08171, EC 2.4.99.-
   CMP-N-acetylneuraminate + GM1b -> CMP + GD1c + H+  (Golgi apparatus)
   Genes: ST8SIA5
   Evidence: PMID 9199191

50. MAR08172, EC 2.4.99.-
   CMP-N-acetylneuraminate + GA2 -> CMP + GM2alpha + H+  (Golgi apparatus)
   Genes: ST6GALNAC2

51. MAR08173, EC 2.4.1.-
   GM2alpha + UDP-galactose -> GM1alpha + H+ + UDP  (Golgi apparatus)
   Genes: B3GNT3

52. MAR08174, EC 2.4.99.-
   CMP-N-acetylneuraminate + GM1alpha -> CMP + GD1beta + H+  (Golgi apparatus)
   Genes: ST6GALNAC2

53. MAR08184, EC 2.4.99.9
   CMP-N-acetylneuraminate + LacCer pool -> CMP + GM3 + H+  (Golgi apparatus)
   Genes: ST3GAL5

54. MAR08179
   CMP-N-acetylneuraminate + GM3 -> CMP + GD3 + H+  (Golgi apparatus)
   Genes: ST8SIA1

55. MAR08180, EC 2.4.99.-
   CMP-N-acetylneuraminate + GD3 -> CMP + GT3 + H+  (Golgi apparatus)
   Genes: ST8SIA5
   Evidence: PMID 9199191

56. MAR08192, EC 2.4.1.92
   GT3 + UDP-N-acetyl-D-galactosamine -> GT2 + H+ + UDP  (Golgi apparatus)
   Genes: B4GALNT1 Closed in the default model.

57. MAR08187, EC 2.4.1.62
   GT2 + UDP-galactose -> GT1c + H+ + UDP  (Golgi apparatus)
   Genes: B3GALT4 Closed in the default model.

58. MAR08176, EC 2.4.99.-
   CMP-N-acetylneuraminate + GT1c -> CMP + GQ1c + H+  (Golgi apparatus)
   Genes: ST6GALNAC2 Closed in the default model.

59. MAR08177, EC 2.4.99.-
   CMP-N-acetylneuraminate + GQ1c -> CMP + GP1c + H+  (Golgi apparatus)
   Genes: ST8SIA5
   Evidence: PMID 1606358 Closed in the default model.

60. MAR08183, EC 2.4.99.-
   CMP-N-acetylneuraminate + GQ1c -> CMP + GP1calpha + H+  (Golgi apparatus)
   Genes: ST8SIA5 Closed in the default model.

61. MAR08228
   acetyl-CoA + GT3 -> 9-O-acetylated-GT3 + CoA  (Golgi apparatus)
   Genes: SLC33A1

62. MAR08191, EC 2.4.1.92
   GD3 + UDP-N-acetyl-D-galactosamine -> GD2 + H+ + UDP  (Golgi apparatus)
   Genes: B4GALNT1 Closed in the default model.

63. MAR08186, EC 2.4.1.62
   GD2 + UDP-galactose -> GD1b + H+ + UDP  (Golgi apparatus)
   Genes: B3GALT4 Closed in the default model.

64. MAR08189, EC 2.4.99.4
   CMP-N-acetylneuraminate + GD1b -> CMP + GT1b + H+  (Golgi apparatus)
   Genes: ST3GAL1 or ST3GAL4 or ST3GAL2 Closed in the default model.

65. MAR08178, EC 2.4.99.-
   CMP-N-acetylneuraminate + GT1b -> CMP + GQ1balpha + H+  (Golgi apparatus)
   Genes: ST6GALNAC6 Closed in the default model.

66. MAR08181, EC 2.4.99.-
   CMP-N-acetylneuraminate + GT1b -> CMP + GQ1b + H+  (Golgi apparatus)
   Genes: ST8SIA5
   Evidence: PMID 9199191 Closed in the default model.

67. MAR08226
   acetyl-CoA + GD3 -> 9-O-acetylated-GD3 + CoA  (Golgi apparatus)
   Genes: SLC33A1

68. MAR08190, EC 2.4.1.92
   GM3 + UDP-N-acetyl-D-galactosamine -> GM2 + H+ + UDP  (Golgi apparatus)
   Genes: B4GALNT1 Closed in the default model.

69. MAR08185, EC 2.4.1.62
   GM2 + UDP-galactose -> GM1 + H+ + UDP  (Golgi apparatus)
   Genes: B3GALT4 Closed in the default model.

70. MAR08188, EC 2.4.99.4
   CMP-N-acetylneuraminate + GM1 -> CMP + GD1a + H+  (Golgi apparatus)
   Genes: ST3GAL1 or ST3GAL4 or ST3GAL2 Closed in the default model.

71. MAR08175, EC 2.4.99.-
   CMP-N-acetylneuraminate + GD1a -> CMP + GT1aalpha + H+  (Golgi apparatus)
   Genes: ST6GALNAC6 Closed in the default model.

72. MAR08182, EC 2.4.99.-
   CMP-N-acetylneuraminate + GD1a -> CMP + GT1a + H+  (Golgi apparatus)
   Genes: ST8SIA5
   Evidence: PMID 9199191 Closed in the default model.

73. MAR08197
   beta-GalNAc-globoside + H+ + UDP -> globoside + UDP-N-acetyl-D-galactosamine  (lysosome) Closed in the default model.

74. MAR08201, EC 3.2.1.49
   alpha-GalNAc-globoside + H+ + UDP -> globoside + UDP-N-acetyl-D-galactosamine  (lysosome)
   Genes: NAGA

75. MAR00786, EC 3.2.1.23
   H2O + LacCer pool -> galactose + glucosylceramide pool  (lysosome)
   Genes: LCT and GLB1L and GLB1 and TMPPE Closed in the default model.

76. MAR08206, EC 2.8.2.11
   D-galactosyl-N-acylsphingosine + PAPS -> H+ + PAP + sulfatide galactocerebroside  (Golgi apparatus)
   Genes: GAL3ST1 Closed in the default model.

77. MAR08209
   H2O + sulfatide galactocerebroside -> D-galactosyl-N-acylsphingosine + H+ + sulfate  (lysosome)
   Genes: ARSA Closed in the default model.

78. MAR08210, EC 3.2.1.46
   D-galactosyl-N-acylsphingosine + H2O -> ceramide pool + galactose  (lysosome)
   Genes: GALC

79. MAR08211
   ceramide pool + H2O -> sphingosine + fatty acid pool  (lysosome)
   Genes: ASAH1

80. MAR08212, EC 2.8.2.11
   digalactosylceramide + PAPS -> digalactosylceramidesulfate + H+ + PAP  (Golgi apparatus)
   Genes: GAL3ST1 Closed in the default model.

81. MAR08217, EC 3.2.1.22
   digalactosylceramide + H2O -> D-galactosyl-N-acylsphingosine + galactose  (lysosome)
   Genes: GLA Closed in the default model.

82. MAR08224
   acetyl-CoA + GD3 -> 9-O-acetylated-GD3 + CoA  (cytosol)
   Genes: SLC33A1

83. MAR08227
   acetyl-CoA + GT3 -> 9-O-acetylated-GT3 + CoA  (cytosol)
   Genes: SLC33A1

84. MAR08233, EC 3.1.3.-
   H2O + sphinganine-1-phosphate -> Pi + sphinganine  (endoplasmic reticulum)
   Genes: SGPP1 Closed in the default model.

85. MAR08235, EC 3.1.3.-
   H2O + sphingosine-1-phosphate -> Pi + sphingosine  (endoplasmic reticulum)
   Genes: SGPP1 Closed in the default model.

86. MAR08238, EC 4.1.2.27
   H2O + sphingosine-1-phosphate -> ethanolamine-phosphate + H+ + palmitate  (endoplasmic reticulum)
   Genes: SGPL1 Closed in the default model.

87. MAR08248, EC 2.4.1.80
   ceramide pool + UDP-glucose -> glucosylceramide pool + H+ + UDP  (endoplasmic reticulum)
   Genes: UGCG

88. MAR00765, EC 2.4.1.-
   glucosylceramide pool + UDP-galactose -> H+ + LacCer pool + UDP  (endoplasmic reticulum)
   Genes: GLT8D1 or B4GALT7 or PIGV or PIGB or POMGNT1 or B4GALT1 or UGGT2 or GALNTL5 or GALNT7 or B4GALT2 or A4GNT or B4GALT6 or PIGZ or GLT8D2 or B4GALT4 or GCNT7 or STT3A or UGGT1 or B4GALNT3 or PIGM or OGT or GBGT1 or B3GNT7 or B4GALT5 or B4GALT3 or B3GALT2 or B3GALNT2 or POGLUT1 or STT3B or B4GALNT2 or MGAT5B or B3GNT2 or B3GALT1 or FUT9 or POFUT3 or QTGAL or B3GNT4 or B3GNT5 or B3GNT8 or B3GNT3 or FUT7 or B4GALNT4 or B3GALT5 or B3GLCT or ALG1L1P or FUT4 or POFUT4 or B3GNT6 or GLT6D1 or MGAT4D or B3GNT9 or ALG1L2
   Evidence: PMID 10856719

89. Beta-1, 4 N-Acetylgalactosaminyltransferase, EC 2.4.1.92
   UDP-N-acetyl-D-galactosamine + Galactosyl Glucosyl Ceramide -> GA2 + H+ + UDP  (Golgi apparatus)
   Genes: B4GALNT1
   Evidence: PMID 1601877, 8702839

90. Beta-Galactosidase, Lysosomal
   H2O + Ganglioside Gm1 -> galactose + GM2  (lysosome)
   Genes: CTSA or GALNS or GLB1 or GM2A or PSAP or NEU1 Closed in the default model.

91. Hexosaminidase A, Lysosomal
   GM2 + H2O -> GM3 + N-acetylgalactosamine  (lysosome)
   Genes: HEXB and GM2A and HEXA

92. Sialidase, Lysosomal (Neu1)
   GM3 + H2O -> N-acetylneuraminate + Galactosyl Glucosyl Ceramide  (lysosome)
   Genes: CTSA and GALNS and GLB1 and NEU1

93. Beta-Galactosidase, Lysosomal
   H2O + GA1 -> galactose + GA2  (lysosome)
   Genes: CTSA or GALNS or GLB1 or GM2A or PSAP or NEU1

94. Hexosaminidase A;Lysosomal Or Hexosaminidase B;Lysosomal
   H2O + GA2 -> N-acetylgalactosamine + Galactosyl Glucosyl Ceramide  (lysosome)
   Genes: (HEXB and GM2A and HEXA) or (HEXB and GM2A)

95. Beta-Galactosidase, Lysosomal
   H2O + GD1b -> galactose + GD2  (lysosome)
   Genes: GLB1

96. Hexosaminidase A, Lysosomal
   H2O + GD2 -> N-acetylgalactosamine + GD3  (lysosome)
   Genes: HEXB and HEXA

97. Alpha-Galactosidase, Lysosomal
   globotriaosylceramide + H2O -> galactose + Galactosyl Glucosyl Ceramide  (lysosome)
   Genes: GLA and PSAP

98. Sialidase, Cytosol (Neu2)
   GD1a + H2O -> N-acetylneuraminate + Ganglioside Gm1  (cytosol)
   Genes: NEU2 Closed in the default model.

99. Sialidase, Cytosol (Neu2)
   H2O + Ganglioside Gm1 -> GA1 + N-acetylneuraminate  (cytosol)
   Genes: NEU2

100. Sialidase, Cytosol (Neu2)
   GD1b + H2O -> N-acetylneuraminate + Ganglioside Gm1  (cytosol)
   Genes: NEU2

101. Sialidase, Plasma Membrane (Neu3)
   GD1c + H2O -> N-acetylneuraminate + GM1b  (extracellular)

102. Sialidase, Plasma Membrane (Neu3)
   H2O + GM1b -> N-acetylneuraminate + GA1  (extracellular)
   Genes: NEU3

103. Sialidase, Plasma Membrane (Neu3)
   H2O + GD1a -> N-acetylneuraminate + Ganglioside Gm1  (extracellular)
   Genes: NEU3 Closed in the default model.

104. Sialidase, Plasma Membrane (Neu3)
   GQ1b + H2O -> N-acetylneuraminate + GT1b  (extracellular)
   Genes: NEU3 Closed in the default model.

105. Sialidase, Plasma Membrane (Neu3)
   H2O + GT1b -> N-acetylneuraminate + GD1b  (extracellular)
   Genes: NEU3 Closed in the default model.

106. Sialidase, Plasma Membrane (Neu3)
   H2O + GD1b -> N-acetylneuraminate + Ganglioside Gm1  (extracellular)
   Genes: NEU3 Closed in the default model.

107. Sialidase, Plasma Membrane (Neu3)
   H2O + GD2 -> GM2 + N-acetylneuraminate  (extracellular)
   Genes: NEU3 Closed in the default model.

108. Hexosaminidase A, Plasma Membrane
   H2O + GM2 -> N-acetylgalactosamine + GM3  (extracellular)
   Genes: HEXB and GM2A and HEXA

109. Sialidase, Plasma Membrane (Neu3)
   H2O + GM3 -> N-acetylneuraminate + Galactosyl Glucosyl Ceramide  (extracellular)
   Genes: NEU3

110. Beta-Galactosidase, Plasma Membrane
   H2O + Galactosyl Glucosyl Ceramide -> galactose + glucosylceramide pool  (extracellular)
   Genes: GLB1

111. MAR00766, EC 3.2.1.23
   galactose + glucosylceramide pool -> H2O + LacCer pool  (extracellular)
   Genes: LCT or GLB1L or GLB1
   Evidence: PMID 12133002, 4475632, 5810070 Closed in the default model.

112. Beta-Glucosidase, Plasma Membrane (Gba2)
   glucosylceramide pool + H2O -> glucose + ceramide pool  (extracellular)
   Genes: GBA2

113. Ceramide Diffusion
   ceramide pool [extracellular] -> ceramide pool [cytosol] Closed in the default model.

114. Sphingomyelin Synthase 2
   PC-LD pool + ceramide pool -> SM pool + 1,2-diacylglycerol-LD-PC pool  (extracellular)
   Genes: SGMS2 Closed in the default model.

115. Alpha-N-Acetylneuraminate Alpha-2, 8-Sialyltransferase
   GM3 + CMP-N-acetylneuraminate -> CMP + H+ + GD3  (extracellular)
   Genes: ST8SIA4 Closed in the default model.

116. Sialidase, Plasma Membrane (Neu3)
   H2O + GD3 -> N-acetylneuraminate + GM3  (extracellular)
   Genes: NEU3 Closed in the default model.

117. MAR00735, EC 2.7.8.27
   ceramide pool + PC-LD pool -> SM pool + 1,2-diacylglycerol-LD-PC pool  (Golgi apparatus)
   Genes: SGMS2 or SGMS1
   Evidence: PMID 17449912, 14976195, 14685263, 4339164, 4817756 Closed in the default model.

118. MAR08242, EC 3.1.4.12
   H2O + SM pool -> ceramide pool + H+ + phosphocholine  (Golgi apparatus)
   Genes: SMPD3 Closed in the default model.

119. Sphingomyelin Synthase
   ceramide pool + PC-LD pool -> SM pool + 1,2-diacylglycerol-LD-PC pool  (nucleus) Closed in the default model.

120. Neutral Sphingomyelinase
   H2O + SM pool -> H+ + ceramide pool + phosphocholine  (nucleus)
   Genes: SMPD3 Closed in the default model.

Genes: SGMS2, SGMS1, SPTLC1, SPTLC2, SPTLC3, KDSR, SPHK2, DBP, SPHK1, PLPP1, LPIN2, LPIN3, LPIN1, PLPP2, PLPP3, SGPL1, CERS4, CERS5, CERS2, CERS3, CERS6, CERS1, ACER3, ASAH1, ACER1, ACER2, ASAH2, DEGS1, DEGS2, CERK, UGCG, GBA2, GBA1, GBA3, GLT8D1, B4GALT7, PIGV, PIGB, POMGNT1, B4GALT1, UGGT2, GALNTL5, GALNT7, B4GALT2, A4GNT, B4GALT6, PIGZ, GLT8D2, B4GALT4, GCNT7, STT3A, UGGT1, B4GALNT3, PIGM, OGT, GBGT1, B3GNT7, B4GALT5, B4GALT3, B3GALT2, B3GALNT2, POGLUT1, STT3B, B4GALNT2, MGAT5B, B3GNT2, B3GALT1, FUT9, POFUT3, QTGAL, B3GNT4, B3GNT5, B3GNT8, B3GNT3, FUT7, B4GALNT4, B3GALT5, B3GLCT, ALG1L1P, FUT4, POFUT4, B3GNT6, GLT6D1, MGAT4D, B3GNT9, ALG1L2, LCT, GLB1L, GLB1, PLPPR2, PLPPR4, PLPPR3, PLPP5, PLPP4, SMPD3, SMPD2, SMPD4, SMPD1, ENPP7, A4GALT, B3GALNT1, ST3GAL1, ST3GAL4, ST3GAL2, ST6GALNAC2, ST8SIA1, B4GALNT1, B3GALT4, ST6GALNAC5, ST6GALNAC4, ST6GALNAC6, ST6GALNAC3, ST8SIA5, ST3GAL5, NAGA, TMPPE, GAL3ST1, ARSA, GALC, GLA, FUT1, FUT2, SLC33A1, SGPP1, CTSA, GALNS, GM2A, PSAP, NEU1, HEXB, HEXA, NEU2, NEU3, ST8SIA4